Transport, Inner Membrane in Dietzia alimentaria BP 27 1
Subsystem of EMBL GEMs Dietzia alimentaria BP 27 1, a genome-scale metabolic model of Dietzia alimentaria BP 27 1. It holds 71 reactions and 25 genes.
The model file names no subsystems; reactions are grouped by the subsystem or pathway that their identifiers have in BiGG, VMH, KEGG or MetaCyc, so a group may be only a fragment of its pathway.

reaction | equation | compartment | EC | gene rule | PMID
1,2 diacylglycerol transport via flipping (periplasm to cytoplasm, n-C16:0) | 1,2-Diacyl-sn-glycerol (dihexadecanoyl, n-C16:0) [periplasm] → 1,2-Diacyl-sn-glycerol (dihexadecanoyl, n-C16:0) [cytosol] | several | - | - | -
2-Acyl-sn-glycero-3-phosphatidate (n-C16:1) transporter via facilitated diffusion (periplasm) | 2-hexadec-9-enoyl-sn-glycerol 3-phosphate [periplasm] → 2-hexadec-9-enoyl-sn-glycerol 3-phosphate [cytosol] | several | - | - | -
2-Acyl-sn-glycero-3-phosphatidate (n-C18:1) transporter via facilitated diffusion (periplasm) | 2-octadec-11-enoyl-sn-glycerol 3-phosphate [periplasm] → 2-octadec-11-enoyl-sn-glycerol 3-phosphate [cytosol] | several | - | - | -
2-Acyl-sn-glycero-3-phosphoethanolamine (n-C12:0) transporter via facilitated diffusion (periplasm) | 2-Acyl-sn-glycero-3-phosphoethanolamine (n-C12:0) [periplasm] → 2-Acyl-sn-glycero-3-phosphoethanolamine (n-C12:0) [cytosol] | several | - | - | -
2-Acyl-sn-glycero-3-phosphoethanolamine (n-C14:0) transporter via facilitated diffusion (periplasm) | 2-Acyl-sn-glycero-3-phosphoethanolamine (n-C14:0) [periplasm] → 2-Acyl-sn-glycero-3-phosphoethanolamine (n-C14:0) [cytosol] | several | - | - | -
2-Acyl-sn-glycero-3-phosphoethanolamine (n-C14:1) transporter via facilitated diffusion (periplasm) | 2-Acyl-sn-glycero-3-phosphoethanolamine (n-C14:1) [periplasm] → 2-Acyl-sn-glycero-3-phosphoethanolamine (n-C14:1) [cytosol] | several | - | - | -
2-Acyl-sn-glycero-3-phosphoethanolamine (n-C16:0) transporter via facilitated diffusion (periplasm) | 2-Acyl-sn-glycero-3-phosphoethanolamine (n-C16:0) [periplasm] → 2-Acyl-sn-glycero-3-phosphoethanolamine (n-C16:0) [cytosol] | several | - | - | -
2-Acyl-sn-glycero-3-phosphoethanolamine (n-C16:1) transporter via facilitated diffusion (periplasm) | 2-Acyl-sn-glycero-3-phosphoethanolamine (n-C16:1) [periplasm] → 2-Acyl-sn-glycero-3-phosphoethanolamine (n-C16:1) [cytosol] | several | - | - | -
2-Acyl-sn-glycero-3-phosphoethanolamine (n-C18:0) transporter via facilitated diffusion (periplasm) | 2-Acyl-sn-glycero-3-phosphoethanolamine (n-C18:0) [periplasm] → 2-Acyl-sn-glycero-3-phosphoethanolamine (n-C18:0) [cytosol] | several | - | - | -
2-Acyl-sn-glycero-3-phosphoethanolamine (n-C18:1) transporter via facilitated diffusion (periplasm) | 2-Acyl-sn-glycero-3-phosphoethanolamine (n-C18:1) [periplasm] → 2-Acyl-sn-glycero-3-phosphoethanolamine (n-C18:1) [cytosol] | several | - | - | -
2-Acyl-sn-glycero-3-phosphoglycerol (n-C12:0) transporter via facilitated diffusion (periplasm) | 2-Acyl-sn-glycero-3-phosphoglycerol (n-C12:0) [periplasm] → 2-Acyl-sn-glycero-3-phosphoglycerol (n-C12:0) [cytosol] | several | - | - | -
2-Acyl-sn-glycero-3-phosphoglycerol (n-C14:0) transporter via facilitated diffusion (periplasm) | 2-Acyl-sn-glycero-3-phosphoglycerol (n-C14:0) [periplasm] → 2-Acyl-sn-glycero-3-phosphoglycerol (n-C14:0) [cytosol] | several | - | - | -
2-Acyl-sn-glycero-3-phosphoglycerol (n-C14:1) transporter via facilitated diffusion (periplasm) | 2-Acyl-sn-glycero-3-phosphoglycerol (n-C14:1) [periplasm] → 2-Acyl-sn-glycero-3-phosphoglycerol (n-C14:1) [cytosol] | several | - | - | -
2-Acyl-sn-glycero-3-phosphoglycerol (n-C16:0) transporter via facilitated diffusion (periplasm) | 2-Acyl-sn-glycero-3-phosphoglycerol (n-C16:0) [periplasm] → 2-Acyl-sn-glycero-3-phosphoglycerol (n-C16:0) [cytosol] | several | - | - | -
2-Acyl-sn-glycero-3-phosphoglycerol (n-C16:1) transporter via facilitated diffusion (periplasm) | 2-Acyl-sn-glycero-3-phosphoglycerol (n-C16:1) [periplasm] → 2-Acyl-sn-glycero-3-phosphoglycerol (n-C16:1) [cytosol] | several | - | - | -
2-Acyl-sn-glycero-3-phosphoglycerol (n-C18:0) transporter via facilitated diffusion (periplasm) | 2-Acyl-sn-glycero-3-phosphoglycerol (n-C18:0) [periplasm] → 2-Acyl-sn-glycero-3-phosphoglycerol (n-C18:0) [cytosol] | several | - | - | -
2-Acyl-sn-glycero-3-phosphoglycerol (n-C18:1) transporter via facilitated diffusion (periplasm) | 2-Acyl-sn-glycero-3-phosphoglycerol (n-C18:1) [periplasm] → 2-Acyl-sn-glycero-3-phosphoglycerol (n-C18:1) [cytosol] | several | - | - | -
3OXOADPt LPAREN pp RPAREN | H+ [periplasm] + 3-Oxoadipate [periplasm] ⇌ H+ [cytosol] + 3-Oxoadipate [cytosol] | several | - | WP_083249505.1 | -
N-Acetyl-D-glucosamine transport via PEP:Pyr PTS  (periplasm) | Phosphoenolpyruvate [cytosol] + N-Acetyl-D-glucosamine [periplasm] → N-Acetyl-D-glucosamine 6-phosphate [cytosol] + Pyruvate [cytosol] | several | - | - | -
Na+/Acetate symport (periplasm) | Acetate [periplasm] + Sodium [periplasm] ⇌ Acetate [cytosol] + Sodium [cytosol] | several | - | WP_069389713.1 | -
2-oxoglutarate reversible transport via symport (periplasm) | 2-Oxoglutarate [periplasm] + H+ [periplasm] ⇌ 2-Oxoglutarate [cytosol] + H+ [cytosol] | several | - | WP_083249505.1 | -
Arsenite transporter via sodium antiport (periplasm) | Arsenite [cytosol] + Sodium [periplasm] → Sodium [cytosol] + Arsenite [periplasm] | several | - | WP_069390035.1 | -
Choline transport via ABC system (periplasm) | ATP [cytosol] + H2O [cytosol] + Choline [periplasm] → ADP [cytosol] + Choline [cytosol] + H+ [cytosol] + Phosphate [cytosol] | several | - | WP_069389908.1 and WP_069389909.1 and WP_069389916.1 | -
Choline transport via proton symport (periplasm) | Choline [periplasm] + H+ [periplasm] → Choline [cytosol] + H+ [cytosol] | several | - | WP_069388503.1 | -
Formaldehyde transport via diffusion (periplasm) | Formaldehyde [periplasm] ⇌ Formaldehyde [cytosol] | several | - | none (spontaneous) | -
D-gluconate transport via proton symport, reversible (periplasm) | D-Gluconate [periplasm] + H+ [periplasm] ⇌ D-Gluconate [cytosol] + H+ [cytosol] | several | - | - | -
D-glucose transport in via proton symport (periplasm) | D-Glucose [periplasm] + H+ [periplasm] → D-Glucose [cytosol] + H+ [cytosol] | several | - | WP_069389859.1 | -
Glycolate transport via sodium symport (periplasm) | Glycolate [periplasm] + Sodium [periplasm] → Glycolate [cytosol] + Sodium [cytosol] | several | - | WP_069389713.1 | -
Glycerol transport via channel (periplasm) | Glycerol [cytosol] ⇌ Glycerol [periplasm] | several | - | none (spontaneous) | -
H2O transport via diffusion (periplasm) | H2O [periplasm] ⇌ H2O [cytosol] | several | - | WP_069389730.1 (can also be spontaneous) | -
Hexanoate transport via proton symport, reversible (periplasm) | H+ [periplasm] + Hexanoate (n-C6:0) [periplasm] ⇌ H+ [cytosol] + Hexanoate (n-C6:0) [cytosol] | several | - | - | -
L-histidine transport via ABC system (periplasm) | ATP [cytosol] + H2O [cytosol] + L-Histidine [periplasm] → ADP [cytosol] + H+ [cytosol] + L-Histidine [cytosol] + Phosphate [cytosol] | several | 3.6.3.21 | WP_067711660.1 and WP_067714019.1 | -
Manganese (Mn+2) transport in via proton symport (periplasm) | H+ [periplasm] + Mn2+ [periplasm] → H+ [cytosol] + Mn2+ [cytosol] | several | - | WP_067712533.1 and WP_067712535.1 and WP_082923699.1 | -
Phosphatidate transport via ABC system (n-C16:1, periplasm) | ATP [cytosol] + H2O [cytosol] + 1,2-dihexadec-9-enoyl-sn-glycerol 3-phosphate [cytosol] → ADP [cytosol] + H+ [cytosol] + Phosphate [cytosol] + 1,2-dihexadec-9-enoyl-sn-glycerol 3-phosphate [periplasm] | several | - | WP_067716547.1 | -
Phosphatidate transport via ABC system (n-C18:1, periplasm) | ATP [cytosol] + H2O [cytosol] + 1,2-dioctadec-11-enoyl-sn-glycerol 3-phosphate [cytosol] → ADP [cytosol] + H+ [cytosol] + Phosphate [cytosol] + 1,2-dioctadec-11-enoyl-sn-glycerol 3-phosphate [periplasm] | several | - | WP_067716547.1 | -
Phenylacetic acid transport via sodium symport MSF | Sodium [periplasm] + Phenylacetic acid [periplasm] ⇌ Sodium [cytosol] + Phenylacetic acid [cytosol] | several | - | WP_069389713.1 | -
Phosphatidylethanolamine transport via ABC system (n-C12:0, periplasm) | ATP [cytosol] + H2O [cytosol] + Phosphatidylethanolamine (didodecanoyl, n-C12:0) [cytosol] → ADP [cytosol] + H+ [cytosol] + Phosphate [cytosol] + Phosphatidylethanolamine (didodecanoyl, n-C12:0) [periplasm] | several | - | WP_067716547.1 or WP_069388846.1 | -
Phosphatidylethanolamine transport via ABC system (n-C14:0, periplasm) | ATP [cytosol] + H2O [cytosol] + Phosphatidylethanolamine (ditetradecanoyl, n-C14:0) [cytosol] → ADP [cytosol] + H+ [cytosol] + Phosphate [cytosol] + Phosphatidylethanolamine (ditetradecanoyl, n-C14:0) [periplasm] | several | - | WP_067716547.1 | -
Phosphatidylethanolamine transport via ABC system (n-C14:1, periplasm) | ATP [cytosol] + H2O [cytosol] + Phosphatidylethanolamine (ditetradec-7-enoyl, n-C14:1) [cytosol] → ADP [cytosol] + H+ [cytosol] + Phosphate [cytosol] + Phosphatidylethanolamine (ditetradec-7-enoyl, n-C14:1) [periplasm] | several | - | WP_067716547.1 | -
Phosphatidylethanolamine transport via ABC system (n-C16:0, periplasm) | ATP [cytosol] + H2O [cytosol] + Phosphatidylethanolamine (dihexadecanoyl, n-C16:0) [cytosol] → ADP [cytosol] + H+ [cytosol] + Phosphate [cytosol] + Phosphatidylethanolamine (dihexadecanoyl, n-C16:0) [periplasm] | several | - | WP_067716547.1 or WP_069388846.1 | -
Phosphatidylethanolamine transport via ABC system (n-C16:1, periplasm) | ATP [cytosol] + H2O [cytosol] + Phosphatidylethanolamine (dihexadec-9enoyl, n-C16:1) [cytosol] → ADP [cytosol] + H+ [cytosol] + Phosphate [cytosol] + Phosphatidylethanolamine (dihexadec-9enoyl, n-C16:1) [periplasm] | several | - | WP_067716547.1 or WP_069388846.1 | -
Phosphatidylethanolamine transport via ABC system (n-C18:0, periplasm) | ATP [cytosol] + H2O [cytosol] + Phosphatidylethanolamine (dioctadecanoyl, n-C18:0) [cytosol] → ADP [cytosol] + H+ [cytosol] + Phosphate [cytosol] + Phosphatidylethanolamine (dioctadecanoyl, n-C18:0) [periplasm] | several | - | WP_067716547.1 or WP_069388846.1 | -
Phosphatidylethanolamine transport via ABC system (n-C18:1, periplasm) | ATP [cytosol] + H2O [cytosol] + Phosphatidylethanolamine (dioctadec-11-enoyl, n-C18:1) [cytosol] → ADP [cytosol] + H+ [cytosol] + Phosphate [cytosol] + Phosphatidylethanolamine (dioctadec-11-enoyl, n-C18:1) [periplasm] | several | - | WP_067716547.1 or WP_069388846.1 | -
Phosphatidylglycerol transport via ABC system (n-C12:0, periplasm) | ATP [cytosol] + H2O [cytosol] + Phosphatidylglycerol (didodecanoyl, n-C12:0) [cytosol] → ADP [cytosol] + H+ [cytosol] + Phosphate [cytosol] + Phosphatidylglycerol (didodecanoyl, n-C12:0) [periplasm] | several | - | WP_067716547.1 | -
Phosphatidylglycerol transport via ABC system (n-C14:0, periplasm) | ATP [cytosol] + H2O [cytosol] + Phosphatidylglycerol (ditetradecanoyl, n-C14:0) [cytosol] → ADP [cytosol] + H+ [cytosol] + Phosphate [cytosol] + Phosphatidylglycerol (ditetradecanoyl, n-C14:0) [periplasm] | several | - | WP_067716547.1 | -
Phosphatidylglycerol transport via ABC system (n-C14:1, periplasm) | ATP [cytosol] + H2O [cytosol] + Phosphatidylglycerol (ditetradec-7-enoyl, n-C14:1) [cytosol] → ADP [cytosol] + H+ [cytosol] + Phosphate [cytosol] + Phosphatidylglycerol (ditetradec-7-enoyl, n-C14:1) [periplasm] | several | - | WP_067716547.1 | -
Phosphatidylglycerol transport via ABC system (n-C16:0, periplasm) | ATP [cytosol] + H2O [cytosol] + Phosphatidylglycerol (dihexadecanoyl, n-C16:0) [cytosol] → ADP [cytosol] + H+ [cytosol] + Phosphate [cytosol] + Phosphatidylglycerol (dihexadecanoyl, n-C16:0) [periplasm] | several | - | WP_067716547.1 | -
Phosphatidylglycerol transport via ABC system (n-C16:1, periplasm) | ATP [cytosol] + H2O [cytosol] + Phosphatidylglycerol (dihexadec-9-enoyl, n-C16:1) [cytosol] → ADP [cytosol] + H+ [cytosol] + Phosphate [cytosol] + Phosphatidylglycerol (dihexadec-9-enoyl, n-C16:1) [periplasm] | several | - | WP_067716547.1 | -
Phosphatidylglycerol transport via ABC system (n-C18:0, periplasm) | ATP [cytosol] + H2O [cytosol] + Phosphatidylglycerol (dioctadecanoyl, n-C18:0) [cytosol] → ADP [cytosol] + H+ [cytosol] + Phosphate [cytosol] + Phosphatidylglycerol (dioctadecanoyl, n-C18:0) [periplasm] | several | - | WP_067716547.1 | -
Phosphatidylglycerol transport via ABC system (n-C18:1, periplasm) | ATP [cytosol] + H2O [cytosol] + Phosphatidylglycerol (dioctadec-11-enoyl, n-C18:1) [cytosol] → ADP [cytosol] + H+ [cytosol] + Phosphate [cytosol] + Phosphatidylglycerol (dioctadec-11-enoyl, n-C18:1) [periplasm] | several | - | WP_067716547.1 | -
Phosphatidylglycerophosphate transport via ABC system (n-C16:0, periplasm) | ATP [cytosol] + H2O [cytosol] + Phosphatidylglycerophosphate (dihexadecanoyl, n-C16:0) [cytosol] → ADP [cytosol] + H+ [cytosol] + Phosphate [cytosol] + Phosphatidylglycerophosphate (dihexadecanoyl, n-C16:0) [periplasm] | several | - | WP_067716547.1 or WP_069388846.1 | -
Protoheme transport via ABC system (periplasm) | ATP [cytosol] + H2O [cytosol] + Protoheme [cytosol] → ADP [cytosol] + H+ [cytosol] + Phosphate [cytosol] + Protoheme [periplasm] | several | 3.6.3.41 | - | -
L-proline transport via ABC system (periplasm) | ATP [cytosol] + H2O [cytosol] + L-Proline [periplasm] → ADP [cytosol] + H+ [cytosol] + Phosphate [cytosol] + L-Proline [cytosol] | several | - | WP_069389908.1 and WP_069389909.1 and WP_069389916.1 | -
Pyridoxamine import | Pyridoxamine [periplasm] → Pyridoxamine [cytosol] | several | - | - | -
Salmochelin S4 transport via ABC system periplasm | ATP [cytosol] + H2O [cytosol] + Salmochelin-S4 [cytosol] → ADP [cytosol] + H+ [cytosol] + Phosphate [cytosol] + Salmochelin-S4 [periplasm] | several | - | WP_067719805.1 or WP_083249837.1 | -
D Tartrate facilitated transport periplasm | D-tartrate [periplasm] ⇌ D-tartrate [cytosol] | several | - | - | -
Taurine transport via ABC system (periplasm) | ATP [cytosol] + H2O [cytosol] + Taurine [periplasm] → ADP [cytosol] + H+ [cytosol] + Phosphate [cytosol] + Taurine [cytosol] | several | 3.6.3.36 | WP_069390291.1 and WP_083249700.1 and WP_083249701.1 | -
Uracil transport in via proton symport (periplasm) | H+ [periplasm] + Uracil [periplasm] → H+ [cytosol] + Uracil [cytosol] | several | - | WP_069389179.1 | -
Uridine transport in via proton symport (periplasm) | H+ [periplasm] + Uridine [periplasm] ⇌ H+ [cytosol] + Uridine [cytosol] | several | - | - | -
L-arabinose transport via proton symport (periplasm) | L-Arabinose [periplasm] + H+ [periplasm] ⇌ L-Arabinose [cytosol] + H+ [cytosol] | several | - | - | -
L-arabinose transport via proton antiport (periplasm) | L-Arabinose [cytosol] + H+ [periplasm] → H+ [cytosol] + L-Arabinose [periplasm] | several | - | WP_083249788.1 | -
L-arginine transport via ABC system (periplasm) | ATP [cytosol] + H2O [cytosol] + L-Arginine [periplasm] → ADP [cytosol] + L-Arginine [cytosol] + H+ [cytosol] + Phosphate [cytosol] | several | 3.6.3.21 | WP_067711660.1 and WP_067714019.1 | -
L-arginine transport out via proton antiport (cytoplasm to periplasm) | L-Arginine [cytosol] + H+ [periplasm] → H+ [cytosol] + L-Arginine [periplasm] | several | - | WP_069389952.1 | -
Arsenate reversible transport via symport (periplasm) | H+ [periplasm] + Arsenate [periplasm] ⇌ Arsenate [cytosol] + H+ [cytosol] | several | - | - | -
Arsenate transporter via sodium antiport (periplasm) | Arsenate [cytosol] + Sodium [periplasm] → Sodium [cytosol] + Arsenate [periplasm] | several | - | WP_069390035.1 | -
Lactose transport via proton aniport (periplasm) | Lactose [cytosol] + H+ [periplasm] → H+ [cytosol] + Lactose [periplasm] | several | - | WP_083249788.1 | -
Lactose transport via proton symport (periplasm) | H+ [periplasm] + Lactose [periplasm] ⇌ H+ [cytosol] + Lactose [cytosol] | several | - | - | -
L-lysine transport via ABC system (periplasm) | ATP [cytosol] + H2O [cytosol] + L-Lysine [periplasm] → ADP [cytosol] + H+ [cytosol] + L-Lysine [cytosol] + Phosphate [cytosol] | several | 3.6.3.21 | WP_067711660.1 and WP_067714019.1 | -
L-lysine transport out via proton antiport (cytoplasm to periplasm) | L-Lysine [cytosol] + H+ [periplasm] → H+ [cytosol] + L-Lysine [periplasm] | several | - | WP_069389952.1 | -
Melibiose transport in via symport (periplasm) | H+ [periplasm] + Melibiose [periplasm] → H+ [cytosol] + Melibiose [cytosol] | several | - | WP_069390504.1 | -
Melibiose transport in via antiport (periplasm) | Melibiose [cytosol] + H+ [periplasm] → H+ [cytosol] + Melibiose [periplasm] | several | - | WP_083249788.1 | -

Genes: WP_083249505.1, WP_069389713.1, WP_083249788.1, WP_067711660.1, WP_067714019.1, WP_069389952.1, WP_069390035.1, WP_069389908.1, WP_069389909.1, WP_069389916.1, WP_069388503.1, WP_069389859.1, WP_069389730.1, WP_069390504.1, WP_067712533.1, WP_067712535.1, WP_082923699.1, WP_067716547.1, WP_069388846.1, WP_067719805.1, WP_083249837.1, WP_069390291.1, WP_083249700.1, WP_083249701.1, WP_069389179.1